reduced_model_WT_P2_Bio143 (LewisLabUCSD/iCHO3K): EICOSANOID METABOLISM
Organism: an organism or community that the file does not name
53 reactions and 45 genes.

reaction | equation | compartment | EC | gene rule | PMID
Arachidonate 12-lipoxygenase | o2 + arachidonic acid => 12(S)-HPETE | cytosol | - | Alox12 | -
Arachidonate 5-lipoxygenase | 5-hydroperoxy-6-trans-8,11,14-cis-eicosatetraenoate => h2o + leukotriene a4 cytosol | cytosol | 1.13.11.34 | Alox5 | -
Leukotriene A-4 hydrolase | h2o + leukotriene a4 cytosol => 5,12-dihydroxy-6,8,10,14-eicosatetraenoic acid | cytosol | 3.3.2.6 | Lta4h | -
GapFill-R03866 | proton + o2 + nicotinamide adenine dinucleotide phosphate - reduced + 5,12-dihydroxy-6,8,10,14-eicosatetraenoic acid <=> h2o + nicotinamide adenine dinucleotide phosphate + w-hydroxyl leukotriene b4 | cytosol | - | LOC100755384 or LOC100761725 or LOC100773031 or LOC100773326 or LOC100774306 or LOC100774594 | -
Alcohol Dehydrogenase | nicotinamide adenine dinucleotide + w-hydroxyl leukotriene b4 <=> proton + nicotinamide adenine dinucleotide - reduced + 20-oxo-leukotriene b4 | cytosol | - | Adhfe1 or LOC100767061 or Adh7 or Adh5 or LOC100767633 | -
RE3012 | h2o + nicotinamide adenine dinucleotide + 20-oxo-leukotriene b4 <=> 2 proton + nicotinamide adenine dinucleotide - reduced + w-carboxy leukotriene b4 | cytosol | - | Aldh9a1 or LOC100757371 | -
RE3597 | proton + nicotinamide adenine dinucleotide phosphate - reduced + w-carboxy leukotriene b4 <=> nicotinamide adenine dinucleotide phosphate + 20-cooh-10,11-dihydro-ltb4 | cytosol | - | - | -
RE3437 | 10,11-dihydro-20-trihydroxy-leukotriene b4 <=> proton + h2o + 20-cooh-10,11-dihydro-ltb4 | cytosol | - | - | -
RE3010 | nicotinamide adenine dinucleotide + 5,12-dihydroxy-6,8,10,14-eicosatetraenoic acid <=> proton + nicotinamide adenine dinucleotide - reduced + 12-oxo-leukotriene b4 | cytosol | - | Chcr2 or LOC100752270 or Chcr1 or Cbr3 | -
RE3430 | proton + nicotinamide adenine dinucleotide phosphate - reduced + 12-oxo-leukotriene b4 <=> nicotinamide adenine dinucleotide phosphate + 10,11-dihydro-12-oxo-ltb4 | cytosol | - | - | -
RE3432 | proton + nicotinamide adenine dinucleotide phosphate - reduced + 10,11-dihydro-12-oxo-ltb4 <=> nicotinamide adenine dinucleotide phosphate + 10,11-dihydro-leukotriene b4 | cytosol | - | Chcr2 or LOC100752270 or Chcr1 or Cbr3 | -
RE3431 | 10,11-dihydro-leukotriene b4 <=> 10,11-dihydro-12-epi-leukotriene b4 | cytosol | - | - | -
RE3434 | proton + o2 + nicotinamide adenine dinucleotide phosphate - reduced + 10,11-dihydro-12-epi-leukotriene b4 => h2o + nicotinamide adenine dinucleotide phosphate + 20-oh-10,11-dihydro-leukotriene b4 | cytosol | - | - | -
RE3436 | proton + o2 + nicotinamide adenine dinucleotide phosphate - reduced + 20-oh-10,11-dihydro-leukotriene b4 => h2o + nicotinamide adenine dinucleotide phosphate + 10,11-dihydro-20-dihydroxy-ltb4 | cytosol | - | - | -
RE3435 | proton + o2 + nicotinamide adenine dinucleotide phosphate - reduced + 10,11-dihydro-20-dihydroxy-ltb4 => h2o + nicotinamide adenine dinucleotide phosphate + 10,11-dihydro-20-trihydroxy-leukotriene b4 | cytosol | - | - | -
Carbonyl Reductase (NADPH) | nicotinamide adenine dinucleotide phosphate + 10,11-dihydro-12-epi-leukotriene b4 <=> proton + nicotinamide adenine dinucleotide phosphate - reduced + 10,11-dihydro-12-oxo-ltb4 | cytosol | - | LOC100771290 or Cbr3 | -
NADP-Dependent Leukotriene B4 12-Hydroxydehydrogenase | nicotinamide adenine dinucleotide phosphate + 5,12-dihydroxy-6,8,10,14-eicosatetraenoic acid => proton + nicotinamide adenine dinucleotide phosphate - reduced + 12-oxo-leukotriene b4 | cytosol | - | Ptgr1 | -
Prostaglandin-Endoperoxide Synthase | 2 o2 + arachidonic acid => prostaglandin-g2 | endoplasmic reticulum | - | Ptgs2 or Ptgs1 | -
Prostaglandin-Endoperoxide Synthase | 2 proton + prostaglandin-g2 => h2o + prostaglandin h2 | endoplasmic reticulum | - | Ptgs2 or Ptgs1 | -
Thromboxane-A synthase | prostaglandin h2 => thromboxane a2 | endoplasmic reticulum | 5.3.99.5 | Tbxas1 | -
RE3477 | h2o [endoplasmic reticulum] + thromboxane a2 [endoplasmic reticulum] <=> 2 proton [cytosol] + 11-Dehydro-thromboxane B2 [cytosol] | several | - | - | -
Formation of Thromboxane B2 | h2o + thromboxane a2 <=> thromboxane b2 | endoplasmic reticulum | - | Slc27a5 | -
Prostaglandin-Endoperoxide Synthase | 2 o2 + dihomo-gamma-linolenic acid (n-6) => prostaglandin g1 | cytosol | - | Ptgs2 or Ptgs1 | -
Leukotriene C4 synthase | reduced glutathione + leukotriene a4 cytosol => leukotriene c4 er | endoplasmic reticulum | 4.4.1.20 | Mgst2 or Mgst3 or Mgst1 | -
Gamma-glutamyltransferase 5 | h2o + leukotriene c4 er <=> l-glutamate(1-) + leukotriene d4 er | endoplasmic reticulum | 3.4.19.14 | Ggt5 | -
Prostaglandin G/H synthase | proton + 2 o2 + nicotinamide adenine dinucleotide phosphate - reduced + arachidonic acid => h2o + nicotinamide adenine dinucleotide phosphate + prostaglandin h2 | cytosol | - | Ptgs2 or Ptgs1 | -
Prostaglandin-E Synthase | prostaglandin h2 => prostaglandin e2 | cytosol | 5.3.99.3 | Ptges3 | -
Carbonyl reductase [NADPH] 1 | proton + nicotinamide adenine dinucleotide phosphate - reduced + prostaglandin e2 => nicotinamide adenine dinucleotide phosphate + prostaglandin f2alpha | cytosol | 1.1.1.189 | Chcr2 or LOC100752270 or Chcr1 or LOC100753466 | -
HMR 1325 | nicotinamide adenine dinucleotide + prostaglandin f2alpha => proton + nicotinamide adenine dinucleotide - reduced + prostaglandin h2 | cytosol | - | - | -
Prostaglandin-E2 Synthase | proton + prostaglandin e2 <=> h2o + prostaglandin-b2 | cytosol | - | Ptgs2 or Ptgs1 | -
Prostaglandin A2 synthase | h2o + prostaglandin a2 <=> prostaglandin e2 | cytosol | - | Rpp14 or Scarf2 | -
Prostaglandin G/H synthase | 2 o2 + proton + nicotinamide adenine dinucleotide phosphate - reduced + arachidonic acid => h2o + nicotinamide adenine dinucleotide phosphate + prostaglandin h2 | endoplasmic reticulum | - | Ptgs2 or Ptgs1 | -
RE3010 | nicotinamide adenine dinucleotide + leukotriene b4(1-) <=> proton + nicotinamide adenine dinucleotide - reduced + 12-oxo-leukotriene b4 | mitochondrion | - | LOC100771290 | -
RE3432 | proton + nicotinamide adenine dinucleotide phosphate - reduced + 10,11-dihydro-12-oxo-ltb4 <=> nicotinamide adenine dinucleotide phosphate + 10,11-dihydro-12-epi-leukotriene b4 | mitochondrion | - | LOC100771290 | -
RE3446 | coenzyme a + atp c10h12n5o13p3 + 10,11-dihydro-12-epi-leukotriene b4 <=> amp c10h12n5o7p + diphosphate + 10,11-dihydro-ltb4-coa | mitochondrion | - | Acsl6 or Acsl5 or Acsl3 or Acsl1 or Acsl4 | -
Long-Chain-Fatty-Acid Coenzyme A Ligase | coenzyme a + atp c10h12n5o13p3 + 10,11-dihydro-leukotriene b4 <=> amp c10h12n5o7p + diphosphate + 10,11-dihydro-ltb4-coa | mitochondrion | - | Acsl4 or Acsbg1 or Acsl3 or Acsbg2 or Slc27a2 or Acsl1 or Acsl6 or Acsl5 | -
RE3432 | proton + nicotinamide adenine dinucleotide phosphate - reduced + 10,11-dihydro-12-oxo-ltb4 <=> nicotinamide adenine dinucleotide phosphate + 10,11-dihydro-12-epi-leukotriene b4 | peroxisome | - | LOC100771290 | -
RE3446 | coenzyme a + atp c10h12n5o13p3 + 10,11-dihydro-12-epi-leukotriene b4 <=> diphosphate + amp c10h12n5o7p + 10,11-dihydro-ltb4-coa | peroxisome | - | Acsl6 or Acsl3 or Acsl1 or Acsl4 or Slc27a2 or Acsl5 | -
Long-Chain-Fatty-Acid Coenzyme A Ligase | coenzyme a + atp c10h12n5o13p3 + 10,11-dihydro-leukotriene b4 <=> diphosphate + amp c10h12n5o7p + 10,11-dihydro-ltb4-coa | peroxisome | - | Acsl4 or Acsbg1 or Acsl3 or Acsbg2 or Slc27a2 or Acsl1 or Acsl6 or Acsl5 | -
RE3485 | o2 + 5,8,11,14,17-eicosapentenoic acid => 5-hydroperoxy-epa | cytosol | - | - | -
RE3493 | 2 proton + 5-hydroperoxy-epa <=> h2o + 5-hepe; 5-hydroxyeicosapentaenoate | cytosol | - | - | -
RE3496 | pgh3 <=> prostaglandin e3 | cytosol | - | - | -
Prostaglandin-E Synthase | prostaglandin h3 <=> prostaglandin e3 | cytosol | - | - | -
RE3496 | pgh3 <=> prostaglandin e3 | nucleus | - | Ptges3 | -
RE3587 | prostaglandin h1 <=> prostaglandin e1 | cytosol | - | - | -
Prostaglandin-E1 Synthase | prostaglandin e1 <=> h2o + prostaglandin a1 | cytosol | - | Rpp14 or Scarf2 | -
Prostaglandin-A1 Delta-Isomerase | prostaglandin a1 <=> prostaglandin c1 | cytosol | - | - | -
Prostaglandin-C1 Delta-Isomerase | prostaglandin c1 <=> prostaglandin-b1 | cytosol | - | - | -
Carbonyl Reductase (NADPH) | nicotinamide adenine dinucleotide phosphate + leukotriene b4(1-) => proton + nicotinamide adenine dinucleotide phosphate - reduced + 12-oxo-leukotriene b4 | mitochondrion | - | Cbr3 | -
Carbonyl Reductase (NADPH) | proton + nicotinamide adenine dinucleotide phosphate - reduced + 10,11-dihydro-12-oxo-ltb4 => nicotinamide adenine dinucleotide phosphate + 10,11-dihydro-leukotriene b4 | mitochondrion | - | Cbr3 | -
Carbonyl Reductase (NADPH) | proton + nicotinamide adenine dinucleotide phosphate - reduced + 10,11-dihydro-12-oxo-ltb4 => nicotinamide adenine dinucleotide phosphate + 10,11-dihydro-leukotriene b4 | peroxisome | - | Cbr3 | -
Prostaglandin-Endoperoxide Synthase | 2 proton + 2 o2 + nicotinamide adenine dinucleotide phosphate - reduced + 5,8,11,14,17-eicosapentenoic acid => h2o + nicotinamide adenine dinucleotide phosphate + prostaglandin h3 | cytosol | - | Ptgs2 or Ptgs1 | -
NAD Dependent 11-Hydroxythromboxane B2 Dehydrogenase | nicotinamide adenine dinucleotide + thromboxane-b2 => proton + nicotinamide adenine dinucleotide - reduced + 11-Dehydro-thromboxane B2 | cytosol | - | LOC100757658 or Aldh7a1 or Aldh9a1 or Aldh1b1 | -

Genes: Alox12, Alox5, Chcr2, LOC100752270, Chcr1, LOC100753466, Ggt5, LOC100755384, LOC100761725, LOC100773031, LOC100773326, LOC100774306, LOC100774594, Ptgs2, Ptgs1, Lta4h, Mgst2, Mgst3, Mgst1, Ptges3, Cbr3, LOC100771290, Aldh9a1, LOC100757371, Acsl6, Acsl5, Acsl3, Acsl1, Acsl4, Slc27a2, Tbxas1, Adhfe1, LOC100767061, Adh7, Adh5, LOC100767633, Acsbg1, Acsbg2, Ptgr1, Rpp14, Scarf2, LOC100757658, Aldh7a1, Aldh1b1, Slc27a5